Exchange and demand reactions in an organism or community that the file does not name
Subsystem of bin13.mdl (vicru93/Community-scale-metabolic-modelling-in-AD), a genome-scale metabolic model of an organism or community that the file does not name. It holds 109 reactions.

Boundary reactions, extracellular space, both ways: L-alanylglycine; Mn2+; N-Acetyl-D-glucosamine; Zn2+; L-methionine R-oxide; D-Methionine; Citrate; H2S; Galactose; Fe2+; Pb; 4-Hydroxybenzoate; Nitrite; Cu2+; Riboflavin; BET; D-Lactate; TRHL; L-Tryptophan; CELB; tungstate; ala-L-Thr-L; Cl-; Chorismate; n-Butanol; fe3; gly-asn-L; Cys-Gly; NH3; NADP; Spermidine; L-Methionine; Ala-His; Ala-Leu; L-Aspartate; Fumarate; CoA; Co2+; gly-glu-L; Acetate; Succinate; L-Glutamate; met-L-ala-L; Sulfate; Gly-Leu; N-Acetylmuramate; Salicin; Na+; Ala-Gln; Gly-Phe; MTTL; H2S2O3; H+; Gly-Tyr; Ornithine; Sulfite; L-Arginine; GMP; L-Methionine S-oxide; GLUM; Cd2+; AMP; Pyruvate; Ursin; Mg; Formate; Fe-enterochlin; Thiamin; Gly-Gln; D-Mannose; Tetrathionate; L-Tyrosine; L-Proline; Sucrose; Nitrous oxide; Acetaldehyde; ala-L-glu-L; Uracil; XAN; NO; H2O; Ca2+; Dulcose; D-Glucose; gly-asp-L; D-Mannitol; Enterobactin; O2; Hg2+; Maltose; ala-L-asp-L; D-Fructose; ARSENOBETAINE; S-Adenosyl-L-methionine; Folate; Phosphate; Putrescine; gly-pro-L; Gly-Met; CO2; BIOT; chromate; Aminoethanol; Gly-Cys; K+; Glycine; Glycerol-3-phosphate.

Boundary reactions, cytosol, leaves the system: Biomass; glycogen(n-1).